# De Novo Triacylglycerol Biosynthesis TG(i-22:0/i-14:0/10:0) (SMP0042159, PW043063)

Organism: Homo sapiens
Category: Metabolic

## Summary
A triglyceride (TG, triacylglycerol, TAG, or triacylglyceride) is an ester derived from glycerol and three fatty acids. Triglycerides are the main constituents of body fat in humans and other animals, as well as vegetable fat. They are also present in the blood to enable the bidirectional transference of adipose fat and blood glucose from the liver, and are a major component of human skin oils. (Wikipedia) De novo biosynthesis of triglycerides is also known as the phosphatidic acid pathway, and it is mainly associated with the liver and adipose tissue. All membrane-localized enzymes are coloured dark green in the image. First, dihydroxyacetone phosphate (or glycerone phosphate) from glycolysis is used by the cytosolic enzyme glycerol-3-phosphate dehydrogenase [NAD(+)] to synthesize sn-glycerol 3-phosphate. Second, the mitochondrial outer membrane enzyme glycerol-3-phosphate acyltransferase esterifies an acyl-group to the sn-1 position of sn-glycerol 3-phosphate to form 1-acyl-sn-glycerol 3-phosphate (lysophosphatidic acid or LPA). The next three steps are localized to the endoplasmic reticulum membrane. The enzyme 1-acyl-sn-glycerol-3-phosphate acyltransferase converts LPA into phosphatidic acid (1,2-diacyl-sn-glycerol 3-phosphate) by esterifying an acyl-group to the sn-2 position of the glycerol backbone. Next, magnesium-dependent phosphatidate phosphatase catalyzes the conversion of phosphatidic acid into diacylglycerol. Last, the enzyme diacylglycerol O-acyltransferase synthesizes triacylglycerol from diacylglycerol and a fatty acyl-CoA.

## Proteins
Glycerol-3-phosphate acyltransferase 1, mitochondrial (GPAM, Q9HCL2); Glycerol-3-phosphate dehydrogenase [NAD(+)], cytoplasmic (GPD1, P21695); 1-acyl-sn-glycerol-3-phosphate acyltransferase alpha (AGPAT1, Q99943); Diacylglycerol O-acyltransferase 1 (DGAT1, O75907); Phosphatidate phosphatase LPIN1 (LPIN1, Q14693)

## Metabolites
Coenzyme A; DG(i-22:0/i-14:0/0:0); Decanoyl-CoA; Dihydroxyacetone phosphate; Glycerol 3-phosphate; Hydrogen Ion; Isodocosanoyl-CoA; Isotetradecanoyl-CoA; LPA(i-22:0/0:0); NAD; NADH; PA(i-22:0/i-14:0); Phosphate; TG(i-22:0/i-14:0/10:0); Water

## Steps
1. NADH + Dihydroxyacetone phosphate + Hydrogen Ion => NAD + Glycerol 3-phosphate; catalyst: Glycerol-3-phosphate dehydrogenase [NAD(+)], cytoplasmic (GPD1)
2. Isodocosanoyl-CoA + Glycerol 3-phosphate => Coenzyme A + LPA(i-22:0/0:0); catalyst: Glycerol-3-phosphate acyltransferase 1, mitochondrial (GPAM)
3. LPA(i-22:0/0:0) + Isotetradecanoyl-CoA => Coenzyme A + PA(i-22:0/i-14:0); catalyst: 1-acyl-sn-glycerol-3-phosphate acyltransferase alpha (AGPAT1)
4. Water + PA(i-22:0/i-14:0) => DG(i-22:0/i-14:0/0:0) + Phosphate; catalyst: Phosphatidate phosphatase LPIN1 (LPIN1)
5. DG(i-22:0/i-14:0/0:0) + Decanoyl-CoA => Coenzyme A + TG(i-22:0/i-14:0/10:0); catalyst: Diacylglycerol O-acyltransferase 1 (DGAT1)

## Linked pathways
Glycolysis via Dihydroxyacetone phosphate

## References
PMID 18238778, PMID 21873652, PMID 16214399, PMID 8944226, PMID 24549054, PMID 7772607, PMID 14702039, PMID 17974005